One subsystem of AGORA2 Streptococcus agalactiae BSU447, a genome-scale metabolic model of Streptococcus agalactiae BSU447, version 2.01: 6 reactions and 6 genes.

reaction | equation | compartment | EC | gene rule | PMID
5-Hydroxy-L-Tryptophan Decarboxy-Lyase | 5-hydroxy-L-tryptophan + H+ -> CO2 + Serotonin | cytosol | 4.1.1.28 | SAG0096_RS116865 or WP_000019267.1 | -
5-Hydroxykynurenamine Decarboxy-Lyase | 5-hydroxykynurenine + H+ -> 5-Hydroxykynurenamine + CO2 | cytosol | 4.1.1.28 | WP_000019267.1 or SAG0096_RS116865 | -
Acetyl Coenzyme A C-Acetyltransferase | 2 Acetyl-CoA <-> Acetoacetyl-CoA + CoA | cytosol | 2.3.1.9 | SAG0096_RS121395 or (WP_000796107.1 or SAG0096_RS121395) | -
5-(2-Formylethyl)-4,6-dihydroxypicolinate: NADP+ Oxidoreductase | 5-(beta-Formylethyl)-4,6-dihydroxypicolinate + H2O + NADP+ <-> 5-(beta-Carboxyethyl)-4,6-dihydroxypicolinate + 2 H+ + NADPH | cytosol | - | WP_000542446.1 or SAG0096_RS120950 | -
5-(2-Formylethyl)-4,6-dihydroxypicolinate: NAD+ Oxidoreductase | 5-(beta-Formylethyl)-4,6-dihydroxypicolinate + H2O + NAD+ <-> 5-(beta-Carboxyethyl)-4,6-dihydroxypicolinate + 2 H+ + NADH | cytosol | - | SAG0096_RS120950 or WP_000542446.1 | -
L-Tryptophan Decarboxy-Lyase | H+ + L-tryptophan -> CO2 + Tryptamine | cytosol | 4.1.1.28 | SAG0096_RS116865 or WP_000019267.1 | -

Subsystem: Tryptophan metabolism